A KEGG organism pathway
Organism: Dolichospermum sp. DL01 (Prokaryotes > Bacteria > Cyanobacteriota > Dolichospermum)
Genes are placed on KEGG's reference pathway by orthology. The organism may not use every step.
Only part of this genome's gene assignments is listed here.

[Reaction sequence 1 (genes listed for only part of it)]
1. D-Fructose 6-phosphate => D-Glucosamine 6-phosphate. L-Glutamine + D-Fructose 6-phosphate <=> L-Glutamate + D-Glucosamine 6-phosphate (R00768, EC 2.6.1.16). Catalysed by glutamine---fructose-6-phosphate transaminase (isomerizing): glmS (HEQ26_01630).
2. D-Glucosamine 6-phosphate => alpha-D-Glucosamine 1-phosphate. Reaction R02060.
3. alpha-D-Glucosamine 1-phosphate => N-Acetyl-alpha-D-glucosamine 1-phosphate. Acetyl-CoA + alpha-D-Glucosamine 1-phosphate <=> CoA + N-Acetyl-alpha-D-glucosamine 1-phosphate (R05332, EC 2.3.1.157). Catalysed by bifunctional UDP-N-acetylglucosamine pyrophosphorylase / glucosamine-1-phosphate N-acetyltransferase: glmU (HEQ26_03260).
4. N-Acetyl-alpha-D-glucosamine 1-phosphate => UDP-N-acetyl-alpha-D-glucosamine. UTP + N-Acetyl-alpha-D-glucosamine 1-phosphate <=> Diphosphate + UDP-N-acetyl-alpha-D-glucosamine (R00416, EC 2.7.7.23). Catalysed by bifunctional UDP-N-acetylglucosamine pyrophosphorylase / glucosamine-1-phosphate N-acetyltransferase: glmU.
5. UDP-N-acetyl-alpha-D-glucosamine => UDP-N-acetyl-3-(1-carboxyvinyl)-D-glucosamine. Phosphoenolpyruvate + UDP-N-acetyl-alpha-D-glucosamine <=> UDP-N-acetyl-3-(1-carboxyvinyl)-D-glucosamine + Orthophosphate (R00660, EC 2.5.1.7). Catalysed by UDP-N-acetylglucosamine 1-carboxyvinyltransferase: murA (HEQ26_19680).
6. UDP-N-acetyl-3-(1-carboxyvinyl)-D-glucosamine => UDP-N-acetylmuramate. UDP-N-acetylmuramate + NAD+ <=> UDP-N-acetyl-3-(1-carboxyvinyl)-D-glucosamine + NADH + H+ (R03191, EC 1.3.1.98). Catalysed by UDP-N-acetylmuramate dehydrogenase: murB (HEQ26_06705). Alternatively: UDP-N-acetylmuramate + NADP+ <=> UDP-N-acetyl-3-(1-carboxyvinyl)-D-glucosamine + NADPH + H+ (R03192, EC 1.3.1.98). Catalysed by UDP-N-acetylmuramate dehydrogenase: murB.

[Reaction sequence 2 (genes listed for only part of it)]
1. D-Glucose 1-phosphate => dTDP-glucose. dTTP + D-Glucose 1-phosphate <=> Diphosphate + dTDP-glucose (R02328, EC 2.7.7.24). Catalysed by glucose-1-phosphate thymidylyltransferase: HEQ26_06510.
2. dTDP-glucose => dTDP-4-oxo-6-deoxy-D-glucose. dTDP-glucose <=> dTDP-4-oxo-6-deoxy-D-glucose + H2O (R06513, EC 4.2.1.46). Catalysed by dTDP-glucose 4,6-dehydratase: rfbB (HEQ26_14410).
3. dTDP-4-oxo-6-deoxy-D-glucose <=> dTDP-4-dehydro-beta-L-rhamnose (R06514, EC 5.1.3.13). Catalysed by dTDP-4-dehydrorhamnose 3,5-epimerase: rfbC (HEQ26_00160), rfbC (HEQ26_06500).
4. dTDP-4-dehydro-beta-L-rhamnose => dTDP-L-rhamnose. Reaction R02777.

[Further reactions]
- D-Glucose 1-phosphate => CDP-glucose. CTP + D-Glucose 1-phosphate <=> Diphosphate + CDP-glucose (R00956, EC 2.7.7.33). Catalysed by glucose-1-phosphate cytidylyltransferase: rfbF (HEQ26_00130).
- UDP-N-acetyl-alpha-D-glucosamine <=> UDP-N-acetyl-D-mannosamine (R00420, EC 5.1.3.14). Catalysed by UDP-N-acetylglucosamine 2-epimerase (non-hydrolysing): wecB (HEQ26_16410).
- UDP-glucose <=> UDP-alpha-D-galactose (R00291, EC 5.1.3.2). Catalysed by UDP-glucose 4-epimerase: galE (HEQ26_15250), galE (HEQ26_19775).
- UDP-glucose => UDP-6-sulfoquinovose. UDP-glucose + Sulfite <=> UDP-6-sulfoquinovose + H2O (R05775, EC 3.13.1.1). Catalysed by UDP-sulfoquinovose synthase: HEQ26_07110.

Name of this pathway: Biosynthesis of nucleotide sugars - Dolichospermum sp. DL01
KEGG pathway doc01250
Class: Pathway map

[Modules complete in this genome]
- dTDP-L-Rha biosynthesis, Glc-1P => dTDP-L-Rha (M00793)
- UDP-GlcNAc biosynthesis, prokaryotes, Fru-6P => UDP-GlcNAc (M00909)
- UDP-MurNAc biosynthesis, Fru-6P => UDP-MurNAc (M00995)
